One subsystem of matlab (LabFisUFV/lista-GEM), a genome-scale metabolic model of an organism or community that the file does not name: 21 reactions and 25 genes.
The model file names no subsystems; reactions are grouped by the subsystem or pathway that their identifiers have in BiGG, VMH, KEGG or MetaCyc, so a group may be only a fragment of its pathway.

- ATP + D-fructose -> ADP + D-fructose 6-phosphate + H+ in the cytoplasm. hexokinase (D-fructose:ATP) (EC 2.7.1.1), encoded by ODQ72957.1 or ODQ76220.1 or ODQ72957.1 or ODQ76220.1. Included by getModelFromHomology
- D-glucose 6-phosphate <-> D-fructose 6-phosphate in the cytoplasm. glucose-6-phosphate isomerase (EC 5.3.1.9), encoded by ODQ75626.1. Included by getModelFromHomology
- D-fructose 6-phosphate + L-glutamine -> alpha-D-glucosamine 6-phosphate + L-glutamate in the cytoplasm. glutamine-fructose-6-phosphate transaminase (EC 2.6.1.16), encoded by ODQ70385.1 or ODQ70390.1 or ODQ70385.1 or ODQ70390.1. Included by getModelFromHomology
- acetyl-CoA + alpha-D-glucosamine 6-phosphate <-> coenzyme A + H+ + N-acetyl-D-glucosamine 6-phosphate in the cytoplasm. N-acetylglucosamine-6-phosphate synthase (EC 2.3.1.4), encoded by ODQ68835.1. Included by getModelFromHomology
- N-acetyl-D-glucosamine 6-phosphate <-> N-acetyl-alpha-D-glucosamine 1-phosphate in the cytoplasm. phosphoacetylglucosamine mutase (EC 5.4.2.3), encoded by ODQ73541.1. Included by getModelFromHomology
- H+ + N-acetyl-alpha-D-glucosamine 1-phosphate + UTP <-> diphosphate + UDP-N-acetyl-alpha-D-glucosamine in the cytoplasm. UDP-N-acetylglucosamine diphosphorylase (EC 2.7.7.23), encoded by ODQ76721.1. Included by getModelFromHomology
- UDP-N-acetyl-alpha-D-glucosamine -> chitin + H+ + UDP in the cytoplasm. chitin synthase (EC 2.4.1.16), encoded by ODQ72484.1 or ODQ76739.1 or ODQ76740.1 or ODQ72484.1 or ODQ76739.1 or ODQ76740.1 or ODQ72038.1 or ODQ73676.1 or ODQ74630.1 or ODQ72038.1 or ODQ73676.1 or ODQ74630.1 or ODQ72038.1 or ODQ73676.1 or ODQ74630.1 or ODQ72038.1 or ODQ73676.1 or ODQ74630.1 or ODQ72484.1 or ODQ76739.1 or ODQ76740.1 or ODQ72484.1 or ODQ76739.1 or ODQ76740.1. Included by getModelFromHomology
- alpha-D-glucosamine 1-phosphate <-> alpha-D-glucosamine 6-phosphate in the cytoplasm. phosphoglucosamine mutase (EC 5.4.2.3), encoded by ODQ73541.1. Included by getModelFromHomology
- D-mannose 6-phosphate <-> D-fructose 6-phosphate in the cytoplasm. mannose-6-phosphate isomerase (EC 5.3.1.8), encoded by ODQ73549.1. Included by getModelFromHomology
- ATP + D-glucose -> ADP + D-glucose 6-phosphate + H+ in the cytoplasm. hexokinase (D-glucose:ATP) (EC 2.7.1.1, 2.7.1.2), encoded by ODQ72957.1 or ODQ76220.1 or ODQ72957.1 or ODQ76220.1. Included by getModelFromHomology
- D-glucose 6-phosphate <-> D-glucose 1-phosphate in the cytoplasm. phosphoglucomutase (EC 5.4.2.2), encoded by ODQ72706.1. Included by getModelFromHomology
- alpha-D-galactose 1-phosphate + UDP-D-glucose <-> D-glucose 1-phosphate + UDP-D-galactose in the cytoplasm. UDPglucose--hexose-1-phosphate uridylyltransferase (EC 2.7.7.12), encoded by ODQ69623.1. Included by getModelFromHomology
- D-glucose 1-phosphate + H+ + UTP <-> diphosphate + UDP-D-glucose in the cytoplasm. UTP-glucose-1-phosphate uridylyltransferase (EC 2.7.7.9), encoded by ODQ75666.1. Included by getModelFromHomology
- UDP-D-glucose <-> UDP-D-galactose in the cytoplasm. UDPglucose 4-epimerase (EC 5.1.3.2, 5.1.3.3), encoded by ODQ69622.1. Included by getModelFromHomology
- ATP + D-mannose -> ADP + D-mannose 6-phosphate + H+ in the cytoplasm. hexokinase (D-mannose:ATP) (EC 2.7.1.1), encoded by ODQ72957.1 or ODQ76220.1 or ODQ72957.1 or ODQ76220.1. Included by getModelFromHomology
- D-mannose 1-phosphate <-> D-mannose 6-phosphate in the cytoplasm. phosphomannomutase (EC 5.4.2.8), encoded by ODQ73238.1. Included by getModelFromHomology
- D-mannose 1-phosphate + GTP + H+ -> diphosphate + GDP-alpha-D-mannose in the cytoplasm. mannose-1-phosphate guanylyltransferase (EC 2.7.7.13), encoded by ODQ72453.1. Included by getModelFromHomology
- alpha-D-ribose 1-phosphate(2-) <-> ribose-5-phosphate in the cytoplasm. phosphopentomutase (EC 5.4.2.2, 5.4.2.7), encoded by ODQ73134.1 or ODQ72706.1. Included by getModelFromHomology
- D-glucosamine + ATP -> ADP + alpha-D-glucosamine 6-phosphate + H+ in the cytoplasm. ATP:D-glucosamine 6-phosphotransferase (EC 2.7.1.1), encoded by ODQ72957.1 or ODQ76220.1 or ODQ72957.1 or ODQ76220.1. Included by getModelFromHomology
- ATP + D-galactose -> ADP + alpha-D-galactose 1-phosphate + H+ in the cytoplasm. galactokinase (EC 2.7.1.6), encoded by ODQ69624.1 or ODQ69626.1 or ODQ72716.1. Identified from homology to Yarrowia lipolytica
- alpha-D-galactose 1-phosphate + H+ + UTP -> diphosphate + UDP-D-galactose in the cytoplasm. galactose-1-phosphate uridylyltransferase (EC 2.7.7.12), encoded by ODQ69623.1. Included by getModelFromHomology

Subsystem: Amino sugar and nucleotide sugar metabolism